Pyrimidine synthesis in Enterococcus faecium CRL1879
Subsystem of AGORA2 Enterococcus faecium CRL1879, a genome-scale metabolic model of Enterococcus faecium CRL1879, version 2.01. It holds 22 reactions and 18 genes.

- 2 ATP + L-glutamine + H2O + Bicarbonate → 2 ADP + Carbamoyl phosphate + L-glutamate + 2 H+ + phosphate in the cytosol. Carbamoyl-Phosphate Synthase (Glutamine-Hydrolysing) (EC 6.3.5.5), encoded by 1295527.3.1441_1.peg or 1295527.3.1442_4.peg. Rhea 18636; KEGG R00575; MetaNetX MNXR96485.
- L-aspartate + Carbamoyl phosphate → N-Carbamoyl-L-aspartate + H+ + phosphate in the cytosol. aspartate carbamoyltransferase (EC 2.1.3.2), encoded by 1295527.3.1445_5.peg. Rhea 20016; KEGG R01397; MetaNetX MNXR96080.
- (S)-dihydroorotate + H2O ⇌ N-Carbamoyl-L-aspartate + H+ in the cytosol. Dihydroorotase (EC 3.5.2.3), encoded by 1295527.3.1443_6.peg or 1295527.3.1444_6.peg. Rhea 24299; KEGG R01993; MetaNetX MNXR97428.
- ATP + L-glutamine + H2O + UTP → ADP + CTP + L-glutamate + 2 H+ + phosphate in the cytosol. CTP Synthase (Glutamine) (EC 6.3.4.2), encoded by 1295527.3.29_19.peg. Rhea 26429; KEGG R00573; MetaNetX MNXR96945.
- (S)-dihydroorotate + Fumarate → Orotate + Succinate in the cytosol. Fumarate dependent DHORD (EC 1.3.98.1), encoded by 1295527.3.2895_9.peg.
- Orotate + 5-Phospho-alpha-D-ribose 1-diphosphate → Orotidine 5-phosphate + Diphosphate in the cytosol. Orotidine-5-phosphate pyrophosphate phosphoribosyltransferase (EC 2.4.2.10), encoded by 1295527.3.1436_13.peg. MetaNetX MNXR69599.
- H+ + Orotidine 5-phosphate → CO2 + UMP in the cytosol. Orotidine-5-Phosphate Decarboxylase (EC 4.1.1.23), encoded by 1295527.3.1437_14.peg or 1295527.3.1438_14.peg. Rhea 11599; KEGG R00965; MetaNetX MNXR102190.
- ATP + Uridine → ADP + H+ + UMP in the cytosol. Uridine Kinase (ATP:Uridine) (EC 2.7.1.213, 2.7.1.48), encoded by I131_05800. KEGG R00964; MetaNetX MNXR105162.
- Cytidine + dCTP → CMP + dCDP + H+ in the cytosol. cytidine kinase (dCTP:Cytidine) (EC 2.7.1.48), encoded by I131_05800. MetaNetX MNXR73903.
- Cytidine + dUTP → CMP + dUDP + H+ in the cytosol. cytidine kinase (dUTP:Cytidine) (EC 2.7.1.48), encoded by I131_05800. MetaNetX MNXR73904.
- Cytidine + dATP → CMP + dADP + H+ in the cytosol. cytidine kinase (dATP:Cytidine) (EC 2.7.1.48), encoded by I131_05800. MetaNetX MNXR59265.
- Cytidine + dGTP → CMP + dGDP + H+ in the cytosol. cytidine kinase (dGTP:Cytidine) (EC 2.7.1.48), encoded by I131_05800. MetaNetX MNXR73843.
- Cytidine + dTTP → CMP + dTDP + H+ in the cytosol. cytidine kinase (dTTP:Cytidine) (EC 2.7.1.48), encoded by I131_05800. MetaNetX MNXR73844.
- GTP + Uridine → GDP + H+ + UMP in the cytosol. uridine kinase (GTP:Uridine) (EC 2.7.1.48), encoded by I131_05800. KEGG R00968; MetaNetX MNXR105163.
- ITP(3-) + Uridine → H+ + IDP(3-) + UMP in the cytosol. uridine kinase (ITP:Uridine) (EC 2.7.1.48), encoded by I131_05800. KEGG R00970; MetaNetX MNXR105164.
- Uridine + UTP → H+ + UDP + UMP in the cytosol. uridine kinase (UTP:Uridine) (EC 2.7.1.48), encoded by I131_05800. MetaNetX MNXR73712.
- dCTP + Uridine → dCDP + H+ + UMP in the cytosol. uridine kinase (dCTP:Uridine) (EC 2.7.1.48), encoded by I131_05800. MetaNetX MNXR73895.
- dUTP + Uridine → dUDP + H+ + UMP in the cytosol. uridine kinase (dUTP:Uridine) (EC 2.7.1.48), encoded by I131_05800. MetaNetX MNXR73896.
- dATP + Uridine → dADP + H+ + UMP in the cytosol. uridine kinase (dATP:Uridine) (EC 2.7.1.48), encoded by I131_05800. MetaNetX MNXR59266.
- dGTP + Uridine → dGDP + H+ + UMP in the cytosol. uridine kinase (dGTP:Uridine) (EC 2.7.1.48), encoded by I131_05800. MetaNetX MNXR73814.
- dTTP + Uridine → dTDP + H+ + UMP in the cytosol. uridine kinase (dTTP:Uridine) (EC 2.7.1.48), encoded by I131_05800. MetaNetX MNXR73845.
- alpha-D-Ribose 5-phosphate + uracil ⇌ H2O + Pseudouridine 5-phosphate in the cytosol. yUMP synthetase (EC 4.2.1.70), encoded by (I131_10510 and (I131_12935 or I131_12410)) or (I131_08005 and I131_05325 and (I131_05810 or I131_01845) and unknown genes. MetaNetX MNXR70083.

Genes: 1295527.3.1445_5.peg, 1295527.3.1441_1.peg, 1295527.3.1442_4.peg, 1295527.3.29_19.peg, 1295527.3.2895_9.peg, 1295527.3.1443_6.peg, 1295527.3.1444_6.peg, 1295527.3.1437_14.peg, 1295527.3.1438_14.peg, 1295527.3.1436_13.peg, I131_05800, I131_10510, I131_12935, I131_12410, I131_08005, I131_05325, I131_05810, I131_01845